filtered-Reactions.tbl (DriesClose/Validation-PaRMMoSaHN): L-threonine biosynthesis
Organism: an organism or community that the file does not name
3 reactions and 3 genes.

1. ATP:L-homoserine O-phosphotransferase, EC 2.7.1.39
   ATP + L-Homoserine => H+ + ADP + O-Phospho-L-homoserine  (cytosol)
   Genes: EGBHEG_20170
   KEGG R01771; MetaNetX MNXR100737

2. O-phospho-L-homoserine phosphate-lyase (adding water;L-threonine-forming), EC 4.2.3.1
   H2O + O-Phospho-L-homoserine <=> Phosphate + L-Threonine  (cytosol)
   Genes: EGBHEG_20165 or EGBHEG_23945
   KEGG R01466; MetaNetX MNXR104846

3. O-Phospho-4-hydroxy-L-threonine phospho-lyase (adding water), EC 4.2.3.1
   H2O + 4-(Phosphonooxy)-threonine <=> Phosphate + 4-Hydroxy-L-threonine  (cytosol)
   Genes: EGBHEG_20165 or EGBHEG_23945
   KEGG R05086; MetaNetX MNXR95024

Genes: EGBHEG_20165, EGBHEG_23945, EGBHEG_20170